# Microbial metabolism in diverse environments - Clostridium pasteurianum DSM 525 = ATCC 6013 (part 2 of 2)
KEGG pathway cpat01120
Organism: Clostridium pasteurianum DSM 525 = ATCC 6013 (Prokaryotes > Bacteria > Clostridia > Clostridium)
Derived from the reference map by orthology, which does not show that the pathway is active here.

[Further reactions]
2-Oxoglutarate <=> Succinyl-CoA. 2-Oxoglutarate + CoA + NAD+ <=> Succinyl-CoA + CO2 + NADH + H+ (R08549, EC 1.2.1.105). Catalysed by dihydrolipoyl dehydrogenase: lpd.
4-Aminobutanoate <=> Succinate semialdehyde. 4-Aminobutanoate + 2-Oxoglutarate <=> Succinate semialdehyde + L-Glutamate (R01648, EC 2.6.1.19). Catalysed by 4-aminobutyrate aminotransferase / (S)-3-amino-2-methylpropionate transaminase / 5-aminovalerate transaminase: gabT1, puuE.
L-Glutamate <=> L-Glutamyl-tRNA(Glu). tRNA(Glu) + L-Glutamate + ATP <=> L-Glutamyl-tRNA(Glu) + Diphosphate + AMP (R05578, EC 6.1.1.17). Catalysed by glutamyl-tRNA synthetase: gltX (CLPA_c14980).
L-Glutamyl-tRNA(Glu) <=> (S)-4-Amino-5-oxopentanoate. L-Glutamyl-tRNA(Glu) + NADPH + H+ <=> (S)-4-Amino-5-oxopentanoate + tRNA(Glu) + NADP+ (R04109, EC 1.2.1.70). Catalysed by glutamyl-tRNA reductase: hemA (CLPA_c35190).
(S)-4-Amino-5-oxopentanoate <=> 5-Aminolevulinate. 5-Aminolevulinate <=> (S)-4-Amino-5-oxopentanoate (R02272, EC 5.4.3.8). Catalysed by glutamate-1-semialdehyde 2,1-aminomutase: hemL (CLPA_c35160).
5-Aminolevulinate <=> Porphobilinogen. 2 5-Aminolevulinate <=> Porphobilinogen + 2 H2O (R00036, EC 4.2.1.24). Catalysed by porphobilinogen synthase: hemB (CLPA_c12510).
Porphobilinogen <=> Hydroxymethylbilane. 4 Porphobilinogen + H2O <=> Hydroxymethylbilane + 4 Ammonia (R00084, EC 2.5.1.61). Catalysed by hydroxymethylbilane synthase: hemC (CLPA_c35180).
Hydroxymethylbilane <=> Uroporphyrinogen III. Hydroxymethylbilane <=> Uroporphyrinogen III + H2O (R03165, EC 4.2.1.75). Catalysed by uroporphyrinogen III methyltransferase / synthase: hemD (CLPA_c35170).
Uroporphyrinogen III <=> Precorrin 2. 2 S-Adenosyl-L-methionine + Uroporphyrinogen III <=> 2 S-Adenosyl-L-homocysteine + Precorrin 2 (R03194, EC 2.1.1.107). Catalysed by uroporphyrinogen III methyltransferase / synthase: hemD.
Isocitrate <=> 2-Oxoglutarate. Isocitrate + NAD+ <=> 2-Oxoglutarate + CO2 + NADH + H+ (R00709, EC 1.1.1.41). Catalysed by isocitrate dehydrogenase (NAD+): leuB1 (CLPA_c14680).
3-Phospho-D-glycerate <=> 3-Phosphonooxypyruvate. 3-Phospho-D-glycerate + NAD+ <=> 3-Phosphonooxypyruvate + NADH + H+ (R01513, EC 1.1.1.95). Catalysed by D-3-phosphoglycerate dehydrogenase / 2-oxoglutarate reductase: CLPA_c00180, serA (CLPA_c31550).
D-Glyceraldehyde 3-phosphate <=> 3-Phospho-D-glycerate. D-Glyceraldehyde 3-phosphate + NADP+ + H2O <=> 3-Phospho-D-glycerate + NADPH + H+ (R01058, EC 1.2.1.9). Catalysed by glyceraldehyde-3-phosphate dehydrogenase (NADP+): gapN (CLPA_c14110).
Glycerone phosphate <=> Methylglyoxal. Glycerone phosphate <=> Methylglyoxal + Orthophosphate (R01016, EC 4.2.3.3). Catalysed by methylglyoxal synthase: mgsA (CLPA_c14450).
D-Ribose 5-phosphate <=> 5-Phospho-alpha-D-ribose 1-diphosphate. ATP + D-Ribose 5-phosphate <=> AMP + 5-Phospho-alpha-D-ribose 1-diphosphate (R01049, EC 2.7.6.1). Catalysed by ribose-phosphate pyrophosphokinase: prs1 (CLPA_c11710), prs2 (CLPA_c37510).
L-Serine <=> O-Acetyl-L-serine. L-Serine + Acetyl-CoA <=> O-Acetyl-L-serine + CoA (R00586, EC 2.3.1.30). Catalysed by serine O-acetyltransferase: cysE (CLPA_c13250).
Hydrogen sulfide + O-Acetyl-L-serine <=> Acetate + L-Cysteine. O-Acetyl-L-serine + Hydrogen sulfide <=> L-Cysteine + Acetate (R00897, EC 2.5.1.47). Catalysed by cysteine synthase: cysK1 (CLPA_c16200), mccA (CLPA_c32580), cysK3 (CLPA_c33690), cysK2 (CLPA_c33820).
L-Serine <=> 5,10-Methylenetetrahydromethanopterin. L-Serine + 5,6,7,8-Tetrahydromethanopterin <=> 5,10-Methylenetetrahydromethanopterin + Glycine + H2O (R09099, EC 2.1.2.1). Catalysed by glycine hydroxymethyltransferase: glyA.
2-Phospho-D-glycerate <=> 3-Phospho-D-glycerate (R01518, EC 5.4.2.11, 5.4.2.12). Catalysed by 2,3-bisphosphoglycerate-dependent phosphoglycerate mutase: gpmA (CLPA_c29200); 2,3-bisphosphoglycerate-independent phosphoglycerate mutase: gpmI (CLPA_c28170); 2,3-bisphosphoglycerate-dependent phosphoglycerate mutase: CLPA_c11190.
alpha-D-Glucose 6-phosphate <=> beta-D-Fructose 6-phosphate (R02740, EC 5.3.1.9). Catalysed by glucose-6-phosphate isomerase: pgi1, pgi2.
Nicotinate <=> 6-Hydroxynicotinate. Nicotinate + NADP+ + H2O <=> 6-Hydroxynicotinate + NADPH + H+ (R01720, EC 1.17.1.5). Catalysed by nicotinate dehydrogenase FAD-subunit: ndhF1 (CLPA_c02860); nicotinate dehydrogenase small FeS subunit: ndhS1 (CLPA_c02870); nicotinate dehydrogenase large molybdopterin subunit: ndhL (CLPA_c02880).
6-Hydroxynicotinate <=> 6-Oxo-1,4,5,6-tetrahydronicotinate. 6-Hydroxynicotinate + Reduced ferredoxin <=> 6-Oxo-1,4,5,6-tetrahydronicotinate + Oxidized ferredoxin (R03164, EC 1.3.7.1). Catalysed by 6-hydroxynicotinate reductase: hnr (CLPA_c02890).
6-Oxo-1,4,5,6-tetrahydronicotinate <=> 2-Formylglutarate. 6-Oxo-1,4,5,6-tetrahydronicotinate + 2 H2O <=> 2-Formylglutarate + Ammonia (R07984, EC 3.5.2.18). Catalysed by enamidase: ena (CLPA_c02940).
2-Formylglutarate <=> (S)-2-(Hydroxymethyl)glutarate. 2-Formylglutarate + NADH + H+ <=> (S)-2-(Hydroxymethyl)glutarate + NAD+ (R07985, EC 1.1.1.291). Catalysed by 2-hydroxymethylglutarate dehydrogenase: hgd (CLPA_c02850).
D-Gluconic acid <=> 2-Keto-D-gluconic acid. D-Gluconic acid + NADP+ <=> 2-Keto-D-gluconic acid + NADPH + H+ (R01739, EC 1.1.1.215). Catalysed by glyoxylate/hydroxypyruvate/2-ketogluconate reductase: CLPA_c38400.
2-Dehydro-3-deoxy-D-gluconate <=> (4S)-4,6-Dihydroxy-2,5-dioxohexanoate. 2-Dehydro-3-deoxy-D-gluconate + NAD+ <=> (4S)-4,6-Dihydroxy-2,5-dioxohexanoate + NADH + H+ (R01542, EC 1.1.1.127). Catalysed by 2-dehydro-3-deoxy-D-gluconate 5-dehydrogenase: kduD (CLPA_c27010).
L-Aspartate 4-semialdehyde <=> (2S,4S)-4-Hydroxy-2,3,4,5-tetrahydrodipicolinate. L-Aspartate 4-semialdehyde + Pyruvate <=> (2S,4S)-4-Hydroxy-2,3,4,5-tetrahydrodipicolinate + H2O (R10147, EC 4.3.3.7). Catalysed by 4-hydroxy-tetrahydrodipicolinate synthase: dapA2 (CLPA_c08810), dapA1 (CLPA_c16590).
Ammonia <=> L-Glutamine. ATP + L-Glutamate + Ammonia <=> ADP + Orthophosphate + L-Glutamine (R00253, EC 6.3.1.2). Catalysed by glutamine synthetase: glnA (CLPA_c38000).
3'-Phosphoadenylyl sulfate <=> Adenylyl sulfate. 3'-Phosphoadenylyl sulfate + H2O <=> Adenylyl sulfate + Orthophosphate (R00508, EC 3.1.3.7). Catalysed by bifunctional oligoribonuclease and PAP phosphatase NrnA: nrnA (CLPA_c20350).
O-Succinyl-L-homoserine + Hydrogen sulfide <=> L-Homocysteine + Succinate (R01288, EC 2.5.1.48). Catalysed by cystathionine gamma-synthase: metC4 (CLPA_c26360).
Nitrogen <=> Ammonia. 16 ATP + Nitrogen + 8 Reduced ferredoxin + 8 H+ + 16 H2O <=> 16 Orthophosphate + 16 ADP + 8 Oxidized ferredoxin + 2 Ammonia + Hydrogen (R05185, EC 1.18.6.1). Catalysed by nitrogenase delta subunit: anfG; nitrogenase molybdenum-iron protein alpha chain: nifD1, nifE1, nifE2, nifD2, nifD3, nifE6, nifE7, nifD8, nifD5, nifD4, nifE8, nifE9, nifD6, anfD, nifD7; nitrogenase iron protein NifH: nifH1, nifH2, nifH3, nifH4, nifH5, nifH6; nitrogenase molybdenum-iron protein beta chain: anfK1, CLPA_c10430, nifK5, nifK1, CLPA_c15230, nifK2, CLPA_c21950, CLPA_c22050, CLPA_c23840, nifK4, CLPA_c33630, CLPA_c33670, CLPA_c33880, anfK2, CLPA_c38950.
D-Glucose 1-phosphate <=> UDP-glucose. UTP + D-Glucose 1-phosphate <=> Diphosphate + UDP-glucose (R00289, EC 2.7.7.9). Catalysed by UTP--glucose-1-phosphate uridylyltransferase: gtaB1 (CLPA_c07960), gtaB2 (CLPA_c16950).
UDP-glucose <=> UDP-glucuronate. UDP-glucose + H2O + 2 NAD+ <=> UDP-glucuronate + 2 NADH + 2 H+ (R00286, EC 1.1.1.22). Catalysed by UDPglucose 6-dehydrogenase: CLPA_c06510.
O-Phospho-L-serine <=> L-Serine. O-Phospho-L-serine + H2O <=> L-Serine + Orthophosphate (R00582, EC 3.1.3.3). Catalysed by phosphoserine phosphatase: pspA (CLPA_c25090).
Ethanol <=> Acetaldehyde. Ethanol + NAD+ <=> Acetaldehyde + NADH + H+ (R00754, EC 1.1.1.1). Catalysed by acetaldehyde dehydrogenase / alcohol dehydrogenase: adhE1, adhE2, adhE3, adhE4.
D-Fructose 1-phosphate <=> Glycerone phosphate. D-Fructose 1-phosphate <=> Glycerone phosphate + D-Glyceraldehyde (R02568, EC 4.1.2.13). Catalysed by fructose-bisphosphate aldolase, class II: iolJ, fba.
beta-D-Glucose <=> beta-D-Glucose 6-phosphate. ATP + beta-D-Glucose <=> ADP + beta-D-Glucose 6-phosphate (R01600, EC 2.7.1.2). Catalysed by glucokinase: glcK (CLPA_c31900).
alpha-D-Glucose <=> alpha-D-Glucose 6-phosphate. ATP + alpha-D-Glucose <=> ADP + alpha-D-Glucose 6-phosphate (R01786, EC 2.7.1.2). Catalysed by glucokinase: glcK.
D-Glucose 1-phosphate <=> alpha-D-Glucose 6-phosphate (R00959, EC 5.4.2.2). Catalysed by phosphoglucomutase: pgcA1 (CLPA_c16930).
Butanal <=> Butanoyl-CoA. Butanal + CoA + NAD+ <=> Butanoyl-CoA + NADH + H+ (R01172, EC 1.2.1.10). Catalysed by acetaldehyde dehydrogenase / alcohol dehydrogenase: adhE1, adhE2, adhE3, adhE4.
Butanoyl-CoA <=> Crotonoyl-CoA. Butanoyl-CoA + NAD+ <=> Crotonoyl-CoA + NADH + H+ (R01171, EC 1.3.1.44). Catalysed by enoyl-[acyl-carrier protein] reductase / trans-2-enoyl-CoA reductase (NAD+): ccel (CLPA_c16150).
Butanoyl-CoA <=> Crotonoyl-CoA. Butanoyl-CoA + FAD <=> FADH2 + Crotonoyl-CoA (R01175, EC 1.3.8.1). Catalysed by butyryl-CoA dehydrogenase: bcd2 (CLPA_c11000), bcd3 (CLPA_c28620).
myo-Inositol <=> 2,4,6/3,5-Pentahydroxycyclohexanone. myo-Inositol + NAD+ <=> 2,4,6/3,5-Pentahydroxycyclohexanone + NADH + H+ (R01183, EC 1.1.1.18). Catalysed by myo-inositol 2-dehydrogenase / D-chiro-inositol 1-dehydrogenase: iolG (CLPA_c10950).
2,4,6/3,5-Pentahydroxycyclohexanone <=> 3D-3,5/4-Trihydroxycyclohexane-1,2-dione. 2,4,6/3,5-Pentahydroxycyclohexanone <=> 3D-3,5/4-Trihydroxycyclohexane-1,2-dione + H2O (R02782, EC 4.2.1.44). Catalysed by inosose dehydratase: iolE (CLPA_c10960).
3D-3,5/4-Trihydroxycyclohexane-1,2-dione <=> 5-Deoxy-D-glucuronate. 3D-3,5/4-Trihydroxycyclohexane-1,2-dione + H2O <=> 5-Deoxy-D-glucuronate (R08603, EC 3.7.1.22). Catalysed by 3D-(3,5/4)-trihydroxycyclohexane-1,2-dione acylhydrolase (decyclizing): CLPA_c10940.
5-Deoxy-D-glucuronate <=> 2-Deoxy-5-keto-D-gluconic acid (R08503, EC 5.3.1.30). Catalysed by 5-deoxy-glucuronate isomerase: iolB (CLPA_c10930).
2-Deoxy-5-keto-D-gluconic acid <=> 2-Deoxy-5-keto-D-gluconic acid 6-phosphate. 2-Deoxy-5-keto-D-gluconic acid + ATP <=> 2-Deoxy-5-keto-D-gluconic acid 6-phosphate + ADP (R05661, EC 2.7.1.92). Catalysed by 5-dehydro-2-deoxygluconokinase: iolC (CLPA_c10920).
Benzoyl phosphate <=> Benzoate. Benzoyl phosphate + H2O <=> Benzoate + Orthophosphate (R01421, EC 3.6.1.7). Catalysed by acylphosphatase: acyP (CLPA_c21980).
L-Homoserine <=> O-Phospho-L-homoserine. ATP + L-Homoserine <=> ADP + O-Phospho-L-homoserine (R01771, EC 2.7.1.39). Catalysed by homoserine kinase: thrB (CLPA_c14080).
O-Phospho-L-homoserine <=> L-Threonine. O-Phospho-L-homoserine + H2O <=> L-Threonine + Orthophosphate (R01466, EC 4.2.3.1). Catalysed by threonine synthase: thrC1 (CLPA_c14060), thrC2 (CLPA_c31220).
L-Homoserine <=> L-Aspartate 4-semialdehyde. L-Homoserine + NAD+ <=> L-Aspartate 4-semialdehyde + NADH + H+ (R01773, EC 1.1.1.3). Catalysed by homoserine dehydrogenase: hom (CLPA_c14070).
L-Homoserine <=> L-Aspartate 4-semialdehyde. L-Homoserine + NADP+ <=> L-Aspartate 4-semialdehyde + NADPH + H+ (R01775, EC 1.1.1.3). Catalysed by homoserine dehydrogenase: hom.
L-Homoserine <=> O-Succinyl-L-homoserine. Succinyl-CoA + L-Homoserine <=> CoA + O-Succinyl-L-homoserine (R01777, EC 2.3.1.46). Catalysed by homoserine O-succinyltransferase/O-acetyltransferase: metA1 (CLPA_c26990), metA2 (CLPA_c35990).
(S)-Lactate <=> Pyruvate. (S)-Lactate + NAD+ <=> Pyruvate + NADH + H+ (R00703, EC 1.1.1.27). Catalysed by L-lactate dehydrogenase: ldh1 (CLPA_c17540), ldh (CLPA_c27630).
N-Succinyl-LL-2,6-diaminoheptanedioate <=> LL-2,6-Diaminoheptanedioate. N-Succinyl-LL-2,6-diaminoheptanedioate + H2O <=> Succinate + LL-2,6-Diaminoheptanedioate (R02734, EC 3.5.1.18). Catalysed by succinyl-diaminopimelate desuccinylase: pepV1 (CLPA_c09540), pepV2 (CLPA_c32280).
LL-2,6-Diaminoheptanedioate <=> meso-2,6-Diaminoheptanedioate (R02735, EC 5.1.1.7). Catalysed by diaminopimelate epimerase: dapF (CLPA_c18730).
meso-2,6-Diaminoheptanedioate <=> L-Lysine. meso-2,6-Diaminoheptanedioate <=> L-Lysine + CO2 (R00451, EC 4.1.1.20). Catalysed by diaminopimelate decarboxylase: lysA (CLPA_c12330).
D-Fructose <=> D-Fructose 1-phosphate. Protein N(pi)-phospho-L-histidine + D-Fructose <=> Protein histidine + D-Fructose 1-phosphate (R03232, EC 2.7.1.202). Catalysed by fructose PTS system EIIBC or EIIC component: fruA2 (CLPA_c39140), fruA3 (CLPA_c39910).
2-Carboxy-2,5-dihydro-5-oxofuran-2-acetate <=> 2-Oxo-2,3-dihydrofuran-5-acetate. 2-Carboxy-2,5-dihydro-5-oxofuran-2-acetate <=> 2-Oxo-2,3-dihydrofuran-5-acetate + CO2 (R03470, EC 4.1.1.44). Catalysed by 4-carboxymuconolactone decarboxylase: CLPA_c15840, CLPA_c27510, CLPA_c31130.
Butanal <=> 1-Butanol. Butanal + NADH + H+ <=> 1-Butanol + NAD+ (R03544, EC 1.1.1.-). Catalysed by butanol dehydrogenase: bdhA1 (CLPA_c04370).
Butanal <=> 1-Butanol. Butanal + NADPH + H+ <=> 1-Butanol + NADP+ (R03545, EC 1.1.1.-). Catalysed by butanol dehydrogenase: bdhA1.
D-Allose 6-phosphate <=> D-Allulose 6-phosphate (R09030, EC 5.3.1.6). Catalysed by ribose 5-phosphate isomerase B: rpiB1, rpiB2.
2,3,4,5-Tetrahydrodipicolinate <=> (2S,4S)-4-Hydroxy-2,3,4,5-tetrahydrodipicolinate. 2,3,4,5-Tetrahydrodipicolinate + NAD+ + H2O <=> (2S,4S)-4-Hydroxy-2,3,4,5-tetrahydrodipicolinate + NADH + H+ (R04198, EC 1.17.1.8). Catalysed by 4-hydroxy-tetrahydrodipicolinate reductase: dapB (CLPA_c16580).
2,3,4,5-Tetrahydrodipicolinate <=> (2S,4S)-4-Hydroxy-2,3,4,5-tetrahydrodipicolinate. 2,3,4,5-Tetrahydrodipicolinate + NADP+ + H2O <=> (2S,4S)-4-Hydroxy-2,3,4,5-tetrahydrodipicolinate + NADPH + H+ (R04199, EC 1.17.1.8). Catalysed by 4-hydroxy-tetrahydrodipicolinate reductase: dapB.
2,3,4,5-Tetrahydrodipicolinate <=> N-Succinyl-2-L-amino-6-oxoheptanedioate. Succinyl-CoA + 2,3,4,5-Tetrahydrodipicolinate + H2O <=> CoA + N-Succinyl-2-L-amino-6-oxoheptanedioate (R04365, EC 2.3.1.117). Catalysed by 2,3,4,5-tetrahydropyridine-2,6-dicarboxylate N-succinyltransferase: dapH (CLPA_c16560).
N-Succinyl-LL-2,6-diaminoheptanedioate <=> N-Succinyl-2-L-amino-6-oxoheptanedioate. N-Succinyl-LL-2,6-diaminoheptanedioate + 2-Oxoglutarate <=> N-Succinyl-2-L-amino-6-oxoheptanedioate + L-Glutamate (R04475, EC 2.6.1.17). Catalysed by acetylornithine/N-succinyldiaminopimelate aminotransferase: argD1 (CLPA_c04980), argD2 (CLPA_c16500).
Chloroacetaldehyde <=> Chloroacetic acid. Chloroacetaldehyde + NAD+ + H2O <=> Chloroacetic acid + NADH + H+ (R05286, EC 1.2.1.3). Catalysed by aldehyde dehydrogenase (NAD+): aldA.
trans-3-Chloro-2-propene-1-ol <=> trans-3-Chloroallyl aldehyde. trans-3-Chloro-2-propene-1-ol + NAD+ <=> trans-3-Chloroallyl aldehyde + NADH + H+ (R05233, EC 1.1.1.1). Catalysed by acetaldehyde dehydrogenase / alcohol dehydrogenase: adhE1, adhE2, adhE3, adhE4.
trans-3-Chloroallyl aldehyde <=> trans-3-Chloroacrylic acid. trans-3-Chloroallyl aldehyde + H2O <=> trans-3-Chloroacrylic acid + 2 H+ (R05237, EC 1.2.1.3). Catalysed by aldehyde dehydrogenase (NAD+): aldA.
cis-3-Chloro-2-propene-1-ol <=> cis-3-Chloroallyl aldehyde. cis-3-Chloro-2-propene-1-ol + NAD+ <=> cis-3-Chloroallyl aldehyde + NADH + H+ (R05234, EC 1.1.1.1). Catalysed by acetaldehyde dehydrogenase / alcohol dehydrogenase: adhE1, adhE2, adhE3, adhE4.
cis-3-Chloroallyl aldehyde <=> cis-3-Chloroacrylic acid. cis-3-Chloroallyl aldehyde + H2O <=> cis-3-Chloroacrylic acid + 2 H+ (R05238, EC 1.2.1.3). Catalysed by aldehyde dehydrogenase (NAD+): aldA.
Phenylpropanoate <=> trans-Cinnamate. Phenylpropanoate + NAD+ <=> trans-Cinnamate + NADH + H+ (R02252, EC 1.3.1.31). Catalysed by 2-enoate reductase: fldZ (CLPA_c07300).
Lactoyl-CoA <=> (S)-Lactate. Lactoyl-CoA + Acetate <=> (S)-Lactate + Acetyl-CoA (R05508, EC 2.8.3.1). Catalysed by propionate CoA-transferase: ydiF (CLPA_c10990), CLPA_c39970.
D-Mannonate <=> 2-Dehydro-3-deoxy-D-gluconate. D-Mannonate <=> 2-Dehydro-3-deoxy-D-gluconate + H2O (R05606, EC 4.2.1.8). Catalysed by mannonate dehydratase: uxuA2 (CLPA_c27060).
1-Hydroxymethylnaphthalene <=> 1-Naphthaldehyde. 1-Hydroxymethylnaphthalene + NAD+ <=> 1-Naphthaldehyde + NADH + H+ (R06917, EC 1.1.1.1). Catalysed by acetaldehyde dehydrogenase / alcohol dehydrogenase: adhE1, adhE2, adhE3, adhE4.
(2-Naphthyl)methanol <=> 2-Naphthaldehyde. (2-Naphthyl)methanol + NAD+ <=> 2-Naphthaldehyde + NADH + H+ (R06927, EC 1.1.1.1). Catalysed by acetaldehyde dehydrogenase / alcohol dehydrogenase: adhE1, adhE2, adhE3, adhE4.
3-Hydroxy-5-oxohexanoate <=> 3-Hydroxy-5-oxohexanoyl-CoA. 3-Hydroxy-5-oxohexanoate + Acetyl-CoA <=> 3-Hydroxy-5-oxohexanoyl-CoA + Acetate (R07832, EC 2.8.3.8). Catalysed by acetate CoA/acetoacetate CoA-transferase alpha subunit: atoD (CLPA_c08850), ctfA (CLPA_c15170); acetate CoA/acetoacetate CoA-transferase beta subunit: ctfB1 (CLPA_c08840), ctfB2 (CLPA_c15180).
2,4-Diamino-6-nitrotoluene <=> 2,4-Diamino-6-hydroxylaminotoluene (R08034, EC 1.12.99.6, 1.2.7.4). Catalysed by anaerobic carbon-monoxide dehydrogenase iron sulfur subunit: cooF; anaerobic carbon-monoxide dehydrogenase catalytic subunit: cooS, cooS1; hydrogenase large subunit: CLPA_c07070; hydrogenase small subunit: CLPA_c07060.
1D-chiro-Inositol <=> 1-Keto-D-chiro-inositol. 1D-chiro-Inositol + NAD+ <=> 1-Keto-D-chiro-inositol + NADH + H+ (R09951, EC 1.1.1.369). Catalysed by myo-inositol 2-dehydrogenase / D-chiro-inositol 1-dehydrogenase: iolG.
scyllo-Inositol <=> 2,4,6/3,5-Pentahydroxycyclohexanone. scyllo-Inositol + NADP+ <=> 2,4,6/3,5-Pentahydroxycyclohexanone + NADPH + H+ (R09954, EC 1.1.1.-). Catalysed by scyllo-inositol 2-dehydrogenase (NADP+): CLPA_c04190.

[Modules complete in this genome]
Pentose phosphate pathway, non-oxidative phase, fructose-6P => ribose-5P (M00007)
Phosphate acetyltransferase-acetate kinase pathway, acetyl-CoA => acetate (M00579)
Nitrogen fixation, nitrogen => ammonia (M00175)
